Glutathione metabolism in Streptococcus agalactiae MRI Z1 204
Subsystem of AGORA2 Streptococcus agalactiae MRI Z1 204, a genome-scale metabolic model of Streptococcus agalactiae MRI Z1 204, version 2.01. It holds 5 reactions and 7 genes.

reaction | equation | compartment | EC | gene rule | PMID
AMPTASECG: Alanyl Aminopeptidase (Cys-Gly) | L-cysteinylglycine + H2O → L-cysteine + Glycine | cytosol | 3.4.11.1, 3.4.11.2, 3.4.11.23, 3.4.13.-, 3.4.13.18 | (SAG0117_RS0104610 or QOR44_RS04050) or SAG0117_RS0110025 or SAG0117_RS0108230 | -
GLUCYS: Gamma-Glutamylcysteine Synthetase | ATP + L-cysteine + L-glutamate → ADP + gamma-L-Glutamyl-L-cysteine + H+ + phosphate | cytosol | 6.3.2.2 | SAG0117_RS0101035 | -
GTHS: Glutathione Synthetase | ATP + gamma-L-Glutamyl-L-cysteine + Glycine → ADP + Reduced glutathione + H+ + phosphate | cytosol | 6.3.2.3 | SAG0117_RS0101035 | -
GTHRD: glutathione disulfide reductase | 2 Reduced glutathione + NADP+ ⇌ Oxidized glutathione + H+ + NADPH | cytosol | 1.8.1.7 | SAG0117_RS0106780 | -
TPTHOR: trypanothione:hydroperoxide oxidoreductase | N1,N8-Bis(glutathionyl)spermidine + Hydroperoxide ⇌ H2O + ROH + Trypanothione disulfide | cytosol | - | WP_000060540.1 | -